One subsystem of Path2Models BMID000000142822, a genome-scale metabolic model of Chlamydia trachomatis serovar A (strain A2497): 43 reactions and 11 genes.
The model assigns no subsystems; reactions are grouped by the KEGG pathway of their KEGG reaction, so a group may be only a fragment of its pathway. Arrows are two-way because the pipeline did not curate directions.

1. R07765, EC 1.3.1.93
   H(+) + NADH(2-) + (2E)-Octadecenoyl-[acp] <-> Octadecanoyl-[acyl-carrier protein] + NAD(+)  (intracellular)
   Genes: CTO_0110
   KEGG R07765

2. Hexadecanoyl-[acyl-carrier protein]:malonyl-CoA C-acyltransferase(decarboxylating, oxoacyl- and enoyl-reducing), EC 1.3.1.9, 2.3.1.86
   H(+) + NADH(2-) + trans-Hexadec-2-enoyl-[acp] <-> NAD(+) + palmitoyl-[acyl-carrier protein]  (intracellular)
   Genes: CTO_0110
   KEGG R04969

3. R07762, EC 2.3.1.179, 2.3.1.199, 2.3.1.41
   CO(2) + 3-Oxostearoyl-[acp] + holo-[acyl-carrier protein] <-> carboxyacetyl-[acyl-carrier protein] + palmitoyl-[acyl-carrier protein]  (intracellular)
   Genes: CTO_0840
   KEGG R07762

4. Hexadecanoyl-[acyl-carrier protein:malonyl-CoA C-acyltransferase(decarboxylating, oxoacyl- and enoyl-reducing and thioester-hydrolysing), EC 1.3.1.10, 2.3.1.85
   H(+) + trans-Hexadec-2-enoyl-[acp] + NADPH <-> NADP(+) + palmitoyl-[acyl-carrier protein]  (intracellular)
   Genes: CTO_0110
   KEGG R04970

5. R07763, EC 1.1.1.100
   H(+) + 3-Oxostearoyl-[acp] + NADPH <-> 3-Hydroxyoctadecanoyl-[acp] + NADP(+)  (intracellular)
   Genes: CTO_0259
   KEGG R07763

6. R07764, EC 4.2.1.134
   H2O + (2E)-Octadecenoyl-[acp] <-> 3-Hydroxyoctadecanoyl-[acp]  (intracellular)
   Genes: CTO_0581
   KEGG R07764

7. (3R)-3-Hydroxypalmitoyl-[acyl-carrier-protein]:NADP+ oxidoreductase, EC 1.1.1.100, 2.3.1.85, 2.3.1.86
   H(+) + 3-oxopalmitoyl-[acyl-carrier protein] + NADPH <-> (3R)-3-Hydroxypalmitoyl-[acyl-carrier protein] + NADP(+)  (intracellular)
   Genes: CTO_0259
   KEGG R04543

8. (3R)-3-Hydroxypalmitoyl-[acyl-carrier-protein] hydro-lyase, EC 2.3.1.85, 2.3.1.86, 4.2.1.59, 4.2.1.61
   H2O + trans-Hexadec-2-enoyl-[acp] <-> (3R)-3-Hydroxypalmitoyl-[acyl-carrier protein]  (intracellular)
   Genes: CTO_0581
   KEGG R04544

9. (3R)-3-Hydroxytetradecanoyl-[acyl-carrier-protein]:NADP+ oxidoreductase, EC 1.1.1.100, 2.3.1.85, 2.3.1.86
   H(+) + 3-Oxotetradecanoyl-[acp] + NADPH <-> (3R)-3-Hydroxytetradecanoyl-[acyl-carrier protein] + NADP(+)  (intracellular)
   Genes: CTO_0259
   KEGG R04566

10. (3R)-3-Hydroxypalmitoyl-[acyl-carrier-protein] hydro-lyase, EC 2.3.1.85, 2.3.1.86, 4.2.1.59, 4.2.1.61
   H2O + trans-Tetradec-2-enoyl-[acp] <-> (3R)-3-Hydroxytetradecanoyl-[acyl-carrier protein]  (intracellular)
   Genes: CTO_0581
   KEGG R04568

11. (3R)-3-Hydroxydodecanoyl-[acyl-carrier-protein]:NADP+ oxidoreductase, EC 1.1.1.100, 2.3.1.85, 2.3.1.86
   H(+) + 3-Oxododecanoyl-[acp] + NADPH <-> (R)-3-Hydroxydodecanoyl-[acp] + NADP(+)  (intracellular)
   Genes: CTO_0259
   KEGG R04964

12. (3R)-3-Hydroxybutanoyl-[acyl-carrier-protein] hydro-lyase, EC 2.3.1.85, 2.3.1.86, 4.2.1.58, 4.2.1.59, 4.2.1.60, 4.2.1.61
   H2O + trans-Dodec-2-enoyl-[acp] <-> (R)-3-Hydroxydodecanoyl-[acp]  (intracellular)
   Genes: CTO_0581
   KEGG R04965

13. (3R)-3-Hydroxydecanoyl-[acyl-carrier-protein]:NADP+ oxidoreductase, EC 1.1.1.100, 2.3.1.85, 2.3.1.86
   H(+) + 3-Oxodecanoyl-[acp] + NADPH <-> (3R)-3-Hydroxydecanoyl-[acyl-carrier protein] + NADP(+)  (intracellular)
   Genes: CTO_0259
   KEGG R04534

14. (3R)-3-Hydroxybutanoyl-[acyl-carrier-protein] hydro-lyase, EC 2.3.1.85, 2.3.1.86, 4.2.1.58, 4.2.1.59, 4.2.1.60, 4.2.1.61
   H2O + trans-Dec-2-enoyl-[acp] <-> (3R)-3-Hydroxydecanoyl-[acyl-carrier protein]  (intracellular)
   Genes: CTO_0581
   KEGG R04535

15. (3R)-3-Hydroxyoctanoyl-[acyl-carrier-protein]:NADP+ oxidoreductase, EC 1.1.1.100, 2.3.1.85, 2.3.1.86
   H(+) + 3-Oxooctanoyl-[acp] + NADPH <-> (3R)-3-Hydroxyoctanoyl-[acyl-carrier protein] + NADP(+)  (intracellular)
   Genes: CTO_0259
   KEGG R04536

16. (3R)-3-Hydroxybutanoyl-[acyl-carrier-protein] hydro-lyase, EC 2.3.1.85, 2.3.1.86, 4.2.1.58, 4.2.1.59, 4.2.1.61
   H2O + trans-Oct-2-enoyl-[acp] <-> (3R)-3-Hydroxyoctanoyl-[acyl-carrier protein]  (intracellular)
   Genes: CTO_0581
   KEGG R04537

17. (3R)-3-Hydroxyhexanoyl-[acyl-carrier-protein]:NADP+ oxidoreductase, EC 1.1.1.100, 2.3.1.85, 2.3.1.86
   H(+) + 3-Oxohexanoyl-[acp] + NADPH <-> (R)-3-Hydroxyhexanoyl-[acp] + NADP(+)  (intracellular)
   Genes: CTO_0259
   KEGG R04953

18. (3R)-3-Hydroxybutanoyl-[acyl-carrier-protein] hydro-lyase, EC 2.3.1.85, 2.3.1.86, 4.2.1.58, 4.2.1.59
   H2O + trans-Hex-2-enoyl-[acp] <-> (R)-3-Hydroxyhexanoyl-[acp]  (intracellular)
   Genes: CTO_0581
   KEGG R04954

19. (3R)-3-Hydroxybutanoyl-[acyl-carrier protein]:NADP+ oxidoreductase, EC 1.1.1.100, 2.3.1.85, 2.3.1.86
   H(+) + acetoacetyl-[acyl-carrier protein] + NADPH <-> NADP(+) + (3R)-3-Hydroxybutanoyl-[acyl-carrier protein]  (intracellular)
   Genes: CTO_0259
   KEGG R04533

20. (3R)-3-Hydroxybutanoyl-[acyl-carrier-protein] hydro-lyase, EC 4.2.1.58, 4.2.1.59
   H2O + But-2-enoyl-[acyl-carrier protein] <-> (3R)-3-Hydroxybutanoyl-[acyl-carrier protein]  (intracellular)
   Genes: CTO_0581
   KEGG R04428

21. Tetradecanoyl-[acyl-carrier protein]:malonyl-CoA C-acyltransferase(decarboxylating, oxoacyl- and enoyl-reducing and thioester-hydrolysing), EC 1.3.1.10, 2.3.1.85
   H(+) + trans-Tetradec-2-enoyl-[acp] + NADPH <-> NADP(+) + myristoyl-[acyl-carrier protein]  (intracellular)
   Genes: CTO_0110
   KEGG R04967

22. Tetradecanoyl-[acyl-carrier protein]:malonyl-[acyl-carrier-protein] C-acyltransferase (decarboxylating), EC 2.3.1.179, 2.3.1.180, 2.3.1.41, 2.3.1.85, 2.3.1.86
   CO(2) + 3-oxopalmitoyl-[acyl-carrier protein] + holo-[acyl-carrier protein] <-> carboxyacetyl-[acyl-carrier protein] + myristoyl-[acyl-carrier protein]  (intracellular)
   Genes: CTO_0840
   KEGG R04968

23. Acyl-[acyl-carrier-protein]:malonyl-[acyl-carrier-protein] C-acyltransferase (decarboxylating), EC 2.3.1.179, 2.3.1.180, 2.3.1.41, 2.3.1.85, 2.3.1.86
   acetyl-[acyl-carrier protein] + carboxyacetyl-[acyl-carrier protein] <-> acetoacetyl-[acyl-carrier protein] + CO(2) + holo-[acyl-carrier protein]  (intracellular)
   Genes: CTO_0261 or CTO_0840
   KEGG R04355

24. acetyl-CoA:[acyl-carrier-protein] S-acetyltransferase, EC 2.3.1.179, 2.3.1.180, 2.3.1.38, 2.3.1.41, 2.3.1.85, 2.3.1.86
   CoA + acetyl-[acyl-carrier protein] <-> acetyl-CoA(4-) + holo-[acyl-carrier protein]  (intracellular)
   Genes: CTO_0261 or MetaCyc_GJU4_863_MONOMER
   KEGG R01624

25. dodecanoyl-[acyl-carrier-protein]:malonyl-[acyl-carrier-protein] C-acyltransferase (decarboxylating), EC 2.3.1.179, 2.3.1.180, 2.3.1.41, 2.3.1.85, 2.3.1.86
   CO(2) + 3-Oxotetradecanoyl-[acp] + holo-[acyl-carrier protein] <-> carboxyacetyl-[acyl-carrier protein] + a dodecanoyl-[acp]  (intracellular)
   Genes: CTO_0840
   KEGG R04726

26. Dodecanoyl-[acyl-carrier protein]:malonyl-CoA C-acyltransferase(decarboxylating, oxoacyl- and enoyl-reducing), EC 1.3.1.9, 2.3.1.86
   H(+) + NADH(2-) + trans-Dodec-2-enoyl-[acp] <-> a dodecanoyl-[acp] + NAD(+)  (intracellular)
   Genes: CTO_0110
   KEGG R04724

27. Dodecanoyl-[acyl-carrier protein]: malonyl-CoA C-acyltransferase(decarboxylating, oxoacyl- and enoyl-reducing and thioester-hydrolysing), EC 1.3.1.10, 2.3.1.85
   H(+) + trans-Dodec-2-enoyl-[acp] + NADPH <-> NADP(+) + a dodecanoyl-[acp]  (intracellular)
   Genes: CTO_0110
   KEGG R04725

28. Dodecanoyl-[acyl-carrier-protein] hydrolase, EC 3.1.2.14, 3.1.2.21
   H2O + a dodecanoyl-[acp] <-> H(+) + laurate + holo-[acyl-carrier protein]  (intracellular)
   KEGG R04014

29. Decanoyl-[acyl-carrier protein]:malonyl-[acyl-carrier-protein] C-acyltransferase (decarboxylating), EC 2.3.1.179, 2.3.1.180, 2.3.1.41, 2.3.1.85, 2.3.1.86
   CO(2) + 3-Oxododecanoyl-[acp] + holo-[acyl-carrier protein] <-> decanoyl-[acyl-carrier protein] + carboxyacetyl-[acyl-carrier protein]  (intracellular)
   Genes: CTO_0840
   KEGG R04963

30. Decanoyl-[acyl-carrier protein]:malonyl-CoA C-acyltransferase(decarboxylating, oxoacyl- and enoyl-reducing), EC 1.3.1.9, 2.3.1.86
   H(+) + NADH(2-) + trans-Dec-2-enoyl-[acp] <-> decanoyl-[acyl-carrier protein] + NAD(+)  (intracellular)
   Genes: CTO_0110
   KEGG R04961

31. Decanoyl-[acyl-carrier protein]:malonyl-CoA C-acyltransferase(decarboxylating, oxoacyl- and enoyl-reducing and thioester-hydrolysing), EC 1.3.1.10, 2.3.1.85
   H(+) + trans-Dec-2-enoyl-[acp] + NADPH <-> decanoyl-[acyl-carrier protein] + NADP(+)  (intracellular)
   Genes: CTO_0110
   KEGG R04962

32. Octanoyl-[acyl-carrier protein]:malonyl-CoA C-acyltransferase(decarboxylating, oxoacyl- and enoyl-reducing and thioester-hydrolysing), EC 1.3.1.10, 2.3.1.85
   H(+) + trans-Oct-2-enoyl-[acp] + NADPH <-> NADP(+) + octanoyl-[acyl-carrier protein]  (intracellular)
   Genes: CTO_0110
   KEGG R04959

33. Hexanoyl-[acyl-carrier protein]:oxoacyl- and enoyl-reducing and thioester-hydrolysing), EC 1.3.1.10, 2.3.1.85
   H(+) + trans-Hex-2-enoyl-[acp] + NADPH <-> Hexanoyl-[acp] + NADP(+)  (intracellular)
   Genes: CTO_0110
   KEGG R04956

34. hexanoyl-[acyl-carrier protein]:malonyl-[acyl-carrier-protein] C-acyltransferase (decarboxylating), EC 2.3.1.179, 2.3.1.180, 2.3.1.41, 2.3.1.85, 2.3.1.86
   CO(2) + 3-Oxooctanoyl-[acp] + holo-[acyl-carrier protein] <-> carboxyacetyl-[acyl-carrier protein] + Hexanoyl-[acp]  (intracellular)
   Genes: CTO_0840
   KEGG R04957

35. Hexanoyl-[acyl-carrier protein]:malonyl-CoA C-acyltransferase(decarboxylating, oxoacyl- and enoyl-reducing), EC 1.3.1.9, 2.3.1.86
   H(+) + NADH(2-) + trans-Hex-2-enoyl-[acp] <-> Hexanoyl-[acp] + NAD(+)  (intracellular)
   Genes: CTO_0110
   KEGG R04955

36. Tetradecanoyl-[acyl-carrier protein]:malonyl-CoA C-acyltransferase(decarboxylating, oxoacyl- and enoyl-reducing), EC 1.3.1.9, 2.3.1.86
   H(+) + NADH(2-) + trans-Tetradec-2-enoyl-[acp] <-> myristoyl-[acyl-carrier protein] + NAD(+)  (intracellular)
   Genes: CTO_0110
   KEGG R04966

37. Octanoyl-[acyl-carrier protein]:malonyl-CoA C-acyltransferase(decarboxylating, oxoacyl- and enoyl-reducing), EC 1.3.1.9, 2.3.1.86
   H(+) + NADH(2-) + trans-Oct-2-enoyl-[acp] <-> NAD(+) + octanoyl-[acyl-carrier protein]  (intracellular)
   Genes: CTO_0110
   KEGG R04958

38. Butyryl-[acyl-carrier protein]:malonyl-CoA C-acyltransferase(decarboxylating, oxoacyl- and enoyl-reducing), EC 1.3.1.9, 2.3.1.86
   H(+) + NADH(2-) + But-2-enoyl-[acyl-carrier protein] <-> Butyryl-[acp] + NAD(+)  (intracellular)
   Genes: CTO_0110
   KEGG R04429

39. butyryl-[acyl-carrier protein]:malonyl-[acyl-carrier-protein] C-acyltransferase (decarboxylating), EC 2.3.1.179, 2.3.1.180, 2.3.1.41, 2.3.1.85, 2.3.1.86
   CO(2) + 3-Oxohexanoyl-[acp] + holo-[acyl-carrier protein] <-> carboxyacetyl-[acyl-carrier protein] + Butyryl-[acp]  (intracellular)
   Genes: CTO_0840
   KEGG R04952

40. Butyryl-[acyl-carrier protein]:malonyl-CoA C-acyltransferase(decarboxylating, oxoacyl- and enoyl-reducing and thioester-hydrolysing), EC 1.3.1.10
   H(+) + But-2-enoyl-[acyl-carrier protein] + NADPH <-> Butyryl-[acp] + NADP(+)  (intracellular)
   Genes: CTO_0110
   KEGG R04430

41. Octanoyl-[acyl-carrier protein]:malonyl-[acyl-carrier-protein] C-acyltransferase (decarboxylating), EC 2.3.1.179, 2.3.1.180, 2.3.1.41, 2.3.1.85, 2.3.1.86
   CO(2) + 3-Oxodecanoyl-[acp] + holo-[acyl-carrier protein] <-> carboxyacetyl-[acyl-carrier protein] + octanoyl-[acyl-carrier protein]  (intracellular)
   Genes: CTO_0840
   KEGG R04960

42. Malonyl-CoA:[acyl-carrier-protein] S-malonyltransferase, EC 2.3.1.0, 2.3.1.39, 2.3.1.85, 2.3.1.86
   CoA + carboxyacetyl-[acyl-carrier protein] <-> malonyl-CoA(5-) + holo-[acyl-carrier protein]  (intracellular)
   Genes: CTO_0260
   KEGG R01626

43. Acetyl-CoA:carbon-dioxide ligase (ADP-forming), EC 6.4.1.2
   H(+) + malonyl-CoA(5-) + ADP + phosphate <-> acetyl-CoA(4-) + ATP + bicarbonate  (intracellular)
   Genes: CTO_0130 or CTO_0131 or CTO_0287 or CTO_0315
   KEGG R00742

Subsystem: Fatty acid biosynthesis